One subsystem of EMBL GEMs Eubacterium oxidoreducens DSM 3217, a genome-scale metabolic model of Eubacterium oxidoreducens DSM 3217: 6 reactions and 1 gene.
The model file names no subsystems; reactions are grouped by the subsystem or pathway that their identifiers have in BiGG, VMH, KEGG or MetaCyc, so a group may be only a fragment of its pathway.

reaction | equation | compartment | EC | gene rule | PMID
4 hydroxyphenylacetate 3 monooxygenase FADH2 | FADH2 + O2 + 4-Hydroxyphenylacetate -> FAD + H2O + 3-4-Dihydroxyphenylacetate | cytosol | 1.14.14.9 | - | -
3 4 dihydroxyphenylacetate 2 3 dioxygenase | O2 + 3-4-Dihydroxyphenylacetate -> H+ + 2-Hydroxy-5-carboxymethylmuconate-Semialdehyde | cytosol | 1.13.11.15 | WP_090173887.1 | -
4 carboxy 2 hydroxymuconate 6 semialdehyde dehydrogenase | H2O + NAD+ + 2-Hydroxy-5-carboxymethylmuconate-Semialdehyde -> 2 H+ + NADH + 5-Carboxymethyl-2-hydroxymuconate | cytosol | 1.2.1.60 | - | -
5 carboxy 2 oxohept 3 enedioate decarboxylation | H+ + 5-Carboxy-2-oxohept-3-enedioate -> CO2 + 2-Hydroxyhepta-2-4-dienedioate | cytosol | - | - | -
2hh24dd hydratase | H2O + 2-Hydroxyhepta-2-4-dienedioate -> 4-Hydroxy-2-ketopimelate | cytosol | - | - | -
4h2kpi Lyase | 4-Hydroxy-2-ketopimelate -> Pyruvate + Succinic semialdehyde | cytosol | 4.1.2.52 | - | -

Subsystem: 4 hydroxyphenylacetate catabolism